Sulfur relay system - Actinobacillus suis H91-0380
KEGG pathway asi04122
Organism: Actinobacillus suis H91-0380 (Prokaryotes > Bacteria > other Gammaproteobacteria > Actinobacillus)
Genes are placed on KEGG's reference pathway by orthology. The organism may not use every step.
Class: Genetic Information Processing > Folding, sorting and degradation

Ubiquitin and ubiquitin-like proteins (Ubls) are signalling messengers that control many cellular functions, such as cell proliferation, apoptosis, and DNA repair. It is suggested that Ub-protein modification evolved from prokaryotic sulfurtransfer systems. Molybdenum cofactor (Moco) and thiamin are sulfur-containing cofactors whose biosynthesis includes a key sulfur transfer step that uses unique sulfur carrier proteins, MoaD and ThiS. Ubiquitin, MoaD, and ThiS are all structurally related proteins whose C-termini are activated through adenylation by homologous E1-like enzymes. s2T biosynthesis may share similar chemistry with Moco and thiamin synthesis. In Saccharomyces cerevisiae, Urm1 and Uba4 function as part of a ubl protein conjugation system, though they have sequence homology to bacterial sulfur-transfer enzymes and the ability to function in sulfur transfer.

[Interactions and regulation (reference wiring, genes placed by orthology)]
* ASU2_01975 [iscS] activates ASU2_06720 [tusA].
* ASU2_06720 [tusA] activates ASU2_09375 [tusD].
* ASU2_09375 [tusD] activates ASU2_09370 [tusC] and ASU2_01385 [tusE].
* ASU2_01385 [tusE] activates mnmA by binding.
* ASU2_03600 [moaD] binds ASU2_05475 [moeB].
* ASU2_03600 [moaD] activates ASU2_03595 [MOCS2B].
* ASU2_01975 [iscS] activates ASU2_05475 [moeB].
* ASU2_09365 [tusB] activates ASU2_09370 [tusC].
* ASU2_01975 [iscS] activates ASU2_01435 [thiI].

[Genes]
* ASU2_01975: cysteine desulfurase [K04487; EC 2.8.1.7]
* ASU2_06720: sulfur transfer protein SirA [K04085; EC 2.8.1.-]
* ASU2_09365: hypothetical protein [K07237]
* ASU2_09370: hypothetical protein [K07236]
* ASU2_09375: sulfur transfer complex subunit TusD [K07235; EC 2.8.1.-]
* ASU2_01385: putative sulfite reductase [K11179; EC 2.8.1.-]
* mnmA (ASU2_06320): tRNA-specific 2-thiouridylase MnmA [K00566; EC 2.8.1.13]
* ASU2_03595: molybdopterin converting factor subunit 2 [K03635; EC 2.8.1.12]
* moaA (ASU2_03610): molybdenum cofactor biosynthesis protein A [K03639; EC 4.1.99.22]
* ASU2_03600: molybdopterin-converting factor subunit 1 [K03636]
* ASU2_05475: molybdopterin biosynthesis protein MoeB [K21029; EC 2.7.7.80]
* ASU2_03605: molybdenum cofactor biosynthesis protein C [K03637; EC 4.6.1.17]
* mogA (ASU2_08715): molybdenum cofactor biosynthesis protein MogA [K03831; EC 2.7.7.75]
* ASU2_01435: tRNA s(4)U8 sulfurtransferase [K03151; EC 2.8.1.4]

[Compounds on the reference map, across all species]
S-Adenosyl-L-methionine; L-Alanine; GTP; L-Cysteine; Thiamine; tRNA uridine; O-Acetyl-L-serine; Molybdopterin; tRNA containing 2-thiouridine; Molybdoenzyme molybdenum cofactor; Precursor Z

[Related pathways]
* Cysteine and methionine metabolism; Thiamine metabolism; Folate biosynthesis
